Pathway: Degradation of aromatic compounds - Lacticaseibacillus paracasei LOCK919
KEGG pathway lcl01220
Organism: Lacticaseibacillus paracasei LOCK919 (Prokaryotes > Bacteria > Bacilli > Lacticaseibacillus)
Derived from the reference map by orthology, which does not show that the pathway is active here.
Class: Pathway map

## Reactions
  Catechol => 2-Hydroxymuconate semialdehyde. Catechol + Oxygen <=> 2-Hydroxymuconate semialdehyde (R00816, EC 1.13.11.2). Catalysed by catechol 2,3-dioxygenase: LOCK919_1330.
  2-Hydroxymuconate <=> gamma-Oxalocrotonate (R03966, EC 5.3.2.6). Catalysed by 4-oxalocrotonate tautomerase: LOCK919_1675.
  Acetaldehyde => Acetyl-CoA. Acetaldehyde + CoA + NAD+ <=> Acetyl-CoA + NADH + H+ (R00228, EC 1.2.1.10). Catalysed by acetaldehyde dehydrogenase / alcohol dehydrogenase: LOCK919_0877.
  4-Methylcatechol => 2-Hydroxy-5-methyl-cis,cis-muconic semialdehyde. 4-Methylcatechol + Oxygen <=> 2-Hydroxy-5-methyl-cis,cis-muconic semialdehyde (R05295, EC 1.13.11.2). Catalysed by catechol 2,3-dioxygenase: LOCK919_1330.
  2-Hydroxy-5-methyl-cis,cis-muconate <=> 2-Oxo-5-methyl-cis-muconate (R05389, EC 5.3.2.6). Catalysed by 4-oxalocrotonate tautomerase: LOCK919_1675.
  2-Oxo-2,3-dihydrofuran-5-acetate => 3-Oxoadipate. 2-Oxo-2,3-dihydrofuran-5-acetate + H2O <=> 3-Oxoadipate (R02991, EC 3.1.1.24). Catalysed by 3-oxoadipate enol-lactonase: LOCK919_0375.
  2-Carboxy-2,5-dihydro-5-oxofuran-2-acetate => 2-Oxo-2,3-dihydrofuran-5-acetate. 2-Carboxy-2,5-dihydro-5-oxofuran-2-acetate <=> 2-Oxo-2,3-dihydrofuran-5-acetate + CO2 (R03470, EC 4.1.1.44). Catalysed by 4-carboxymuconolactone decarboxylase: LOCK919_1395.
  2,3-Dihydroxytoluene => 2-Hydroxy-6-keto-2,4-heptadienoate. 2,3-Dihydroxytoluene + Oxygen <=> 2-Hydroxy-6-keto-2,4-heptadienoate (R04089, EC 1.13.11.2). Catalysed by catechol 2,3-dioxygenase: LOCK919_1330.
  3-Vinylcatechol => 2-Hydroxy-6-oxoocta-2,4,7-trienoate. 3-Vinylcatechol + Oxygen <=> 2-Hydroxy-6-oxoocta-2,4,7-trienoate (R05404, EC 1.13.11.2). Catalysed by catechol 2,3-dioxygenase: LOCK919_1330.
  1-Hydroxymethylnaphthalene => 1-Naphthaldehyde. 1-Hydroxymethylnaphthalene + NAD+ <=> 1-Naphthaldehyde + NADH + H+ (R06917, EC 1.1.1.1). Catalysed by acetaldehyde dehydrogenase / alcohol dehydrogenase: LOCK919_0877.
  (2-Naphthyl)methanol => 2-Naphthaldehyde. (2-Naphthyl)methanol + NAD+ <=> 2-Naphthaldehyde + NADH + H+ (R06927, EC 1.1.1.1). Catalysed by acetaldehyde dehydrogenase / alcohol dehydrogenase: LOCK919_0877.
